One subsystem of KBase model GCF_000503895.1, a genome-scale metabolic model of Hyphomicrobium nitrativorans NL23: 6 reactions and 7 genes.
The model file names no subsystems; reactions are grouped by the subsystem or pathway that their identifiers have in BiGG, VMH, KEGG or MetaCyc, so a group may be only a fragment of its pathway.

1. ATP:4-amino-5-hydroxymethyl-2-methylpyrimidine 5-phosphotransferase, EC 2.7.1.49
   ATP + Toxopyrimidine <-> ADP + H+ + 4-Amino-5-phosphomethyl-2-methylpyrimidine  (cytosol)
   Genes: W911_RS10780

2. ATP:4-amino-2-methyl-5-phosphomethylpyrimidine phosphotransferase, EC 2.7.4.7
   ATP + H+ + 4-Amino-5-phosphomethyl-2-methylpyrimidine <-> ADP + 4-Amino-2-methyl-5-diphosphomethylpyrimidine  (cytosol)
   Genes: W911_RS10780

3. 2-methyl-4-amino-5-hydroxymethylpyrimidine-diphosphate:4-methyl-5-(2-phosphoethyl)-thiazole 2-methyl-4-aminopyridine-5-methenyltransferase, EC 2.5.1.3
   4-Methyl-5--2-phosphoethyl-thiazole + 4-Amino-2-methyl-5-diphosphomethylpyrimidine <-> PPi + Thiamine phosphate  (cytosol)
   Genes: W911_RS10455 and W911_RS17315

4. ATP:thiamin-phosphate phosphotransferase, EC 2.7.4.16
   ATP + H+ + Thiamine phosphate <-> ADP + TPP  (cytosol)
   Genes: W911_RS09050

5. glycine oxidase, EC 1.4.3.19
   Glycine -> 3 H+ + Iminoglycine  (cytosol)
   Genes: W911_RS07255 and W911_RS07135

6. 1-Deoxy-D-xylulose-5-phosphate pyruvate-lyase (carboxylating), EC 2.2.1.7
   Pyruvate + H+ + Glyceraldehyde3-phosphate -> CO2 + 1-deoxy-D-xylulose5-phosphate  (cytosol)
   Genes: W911_RS16195

Genes: W911_RS10455, W911_RS17315, W911_RS10780, W911_RS07255, W911_RS07135, W911_RS16195, W911_RS09050

Subsystem: Thiamine metabolism